chondroitin sulfate biosynthesis (late stages) in an organism or community that the file does not name
Subsystem of metaCycRxns (SysBioChalmers/RAVEN), a genome-scale metabolic model of an organism or community that the file does not name. It holds 5 reactions.

1. RXN-16326
   GalNAc-GlcA-GalNAc-GlcA-Gal-Gal-Xyl-Pr => CHONDROITIN

2. 3'-phosphoadenosine 5'-phosphosulfate (PAPS):chondroitin sulfate sulfotransferase (CHONDROITIN-6-SULFOTRANSFERASE-RXN), EC 2.8.2.17
   Chondroitin-N-acetyl-galactosamines + 3-phosphoadenylylsulfate => Adenosine 3-5-bisphosphate + Chondroitin-GalNAc-6S + H+

3. 3'-phosphoadenylyl-sulfate:chondroitin 4'-sulfotransferase (CHONDROITIN-4-SULFOTRANSFERASE-RXN), EC 2.8.2.5
   Chondroitin-N-acetyl-galactosamines + 3-phosphoadenylylsulfate => Adenosine 3-5-bisphosphate + CHONDROITIN-4-SULFATE + H+

4. 3'-phosphoadenylyl-sulfate:[dermatan]-4-O-sulfo-N-acetyl-D-galactosamine 6-O-sulfotransferase (RXN-7954), EC 2.8.2.33
   CHONDROITIN-4-SULFATE + 3-phosphoadenylylsulfate => Adenosine 3-5-bisphosphate + CHONDROITIN-46-DISULFATE + H+

5. [chondroitin sulfate]-D-glucuronyl 2-Osulfotransferase (RXN-11560)
   Chondroitin-D-glucuronates + 3-phosphoadenylylsulfate => Adenosine 3-5-bisphosphate + Chondroitin-sulfate-GlcA2S + H+
   Evidence: PMID 10187838